Gut microbiome atlas model msp_0052: Arginine and proline metabolism
Organism: Blautia sp. CAG:257 (metagenomic species pangenome msp_0052)
33 reactions.
The model file names no subsystems; reactions are grouped by the subsystem or pathway that their identifiers have in BiGG, VMH, KEGG or MetaCyc, so a group may be only a fragment of its pathway.

- H2O + NAD + L-Glutamate5-semialdehyde => NADH + L-Glutamate + 2 H+ in the cytosol. L-Glutamate 5-semialdehyde:NAD+ oxidoreductase (EC 1.5.1.12), no gene assigned.
- ATP + L-Glutamate + H+ <=> ADP + L-Glutamyl 5-phosphate in the cytosol. ATP:L-glutamate 5-phosphotransferase (EC 2.7.2.11), no gene assigned.
- NADP + Phosphate + L-Glutamate5-semialdehyde <=> NADPH + L-Glutamyl 5-phosphate in the cytosol. L-Glutamate-5-semialdehyde:NADP+ 5-oxidoreductase (phosphorylationg) (EC 1.2.1.41), no gene assigned.
- Acetyl-CoA + L-Glutamate => CoA + H+ + N-Acetyl-L-glutamate in the cytosol. Acetyl-CoA:L-glutamate N-acetyltransferase (EC 2.3.1.1), no gene assigned.
- L-Glutamate + N-Acetylornithine <=> Ornithine + N-Acetyl-L-glutamate in the cytosol. N2-Acetyl-L-ornithine:L-glutamate N-acetyltransferase (EC 2.3.1.35), no gene assigned.
- Ornithine + H+ => CO2 + Putrescine in the cytosol. L-Ornithine carboxy-lyase (EC 4.1.1.17), no gene assigned.
- Acetyl-CoA + Putrescine => CoA + H+ + N-Acetylputrescine in the cytosol. Acetyl-CoA:alkane-alpha,omega-diamine N-acetyltransferase (EC 2.3.1.57), no gene assigned.
- 2-Oxoglutarate + Putrescine <=> L-Glutamate + 4-Aminobutanal in the cytosol. putrescine:2-oxoglutarate aminotransferase (EC 2.6.1.29, 2.6.1.82), no gene assigned.
- 2-Oxoglutarate + N-Acetylornithine <=> L-Glutamate + 2-Acetamido-5-oxopentanoate in the cytosol. N2-Acetyl-L-ornithine:2-oxoglutarate aminotransferase (EC 2.6.1.11), no gene assigned.
- NADP + Phosphate + 2-Acetamido-5-oxopentanoate <=> NADPH + n-acetylglutamyl-phosphate in the cytosol. N-Acetyl-L-glutamate-5-semialdehyde:NADP+ 5-oxidoreductase (EC 1.2.1.38), no gene assigned.
- ATP + H+ + N-Acetyl-L-glutamate <=> ADP + n-acetylglutamyl-phosphate in the cytosol. ATP:N-acetyl-L-glutamate 5-phosphotransferase (EC 2.7.2.8), no gene assigned.
- H2O + NADP + 4-Aminobutanal => NADPH + 2 H+ + GABA in the cytosol. 4-Aminobutyraldehyde:NAD+ oxidoreductase (EC 1.2.1.3), no gene assigned.
- ATP + L-Histidine + GABA => PPi + AMP + Homocarnosine in the cytosol. L-Histidine:4-aminobutanoate ligase (AMP-forming) (EC 6.3.2.11), no gene assigned.
- H2O + Homocarnosine <=> L-Histidine + GABA in the cytosol. alpha-Aminobutyryl histidine hydrolase (EC 3.4.13.3), no gene assigned.
- H2O + NAD + 4-Aminobutanal => NADH + 2 H+ + GABA in the cytosol. 4-aminobutanal:NAD+ 1-oxidoreductase (EC 1.2.1.19, 1.2.1.3), no gene assigned.
- Ornithine + Carbamoylphosphate => Phosphate + 2 H+ + Citrulline in the cytosol. Carbamoyl-phosphate:L-ornithine carbamoyltransferase (EC 2.1.3.3), no gene assigned.
- 3 NADPH + 4 O2 + 2 L-Arginine + 3 H+ <=> 4 H2O + 3 NADP + 2 Citrulline + 2 NO in the cytosol. L-Arginine,NADPH:oxygen oxidoreductase (nitric-oxide-forming) (EC 1.14.13.39), no gene assigned.
- H2O + L-Arginine => NH3 + Citrulline in the cytosol. L-Arginine iminohydrolase (EC 3.5.3.6), no gene assigned.
- L-Arginine + H+ => CO2 + Agmatine in the cytosol. L-Arginine carboxy-lyase (EC 4.1.1.19), no gene assigned.
- H2O + Agmatine => Urea + Putrescine in the cytosol. Agmatine amidinohydrolase (EC 3.5.3.11), no gene assigned.
- ATP + Urea + H2CO3 => ADP + Phosphate + H+ + Allophanate in the cytosol. Urea:carbon-dioxide ligase (ADP-forming) (EC 6.3.4.6), no gene assigned.
- H2O + N-Acetylornithine => Acetate + Ornithine in the cytosol. N2-Acetyl-L-ornithine amidohydrolase (EC 3.5.1.14, 3.5.1.16), no gene assigned.
- NAD + L-Proline <=> NADH + H+ + 1-Pyrroline-5-carboxylate in the cytosol. L-Proline:NAD+ 5-oxidoreductase (EC 1.5.1.2), no gene assigned.
- NADP + L-Proline <=> NADPH + H+ + 1-Pyrroline-5-carboxylate in the cytosol. L-Proline:NADP+ 5-oxidoreductase (EC 1.5.1.2), no gene assigned.
- H2O + Creatinine => Creatine in the cytosol. Creatinine amidohydrolase (EC 3.5.2.10), no gene assigned.
- NAD + trans-4-Hydroxy-L-proline <=> NADH + H+ + 3-Hydroxy-L-1-pyrroline-5-carboxylate in the cytosol. trans-4-Hydroxy-L-proline:NAD+ 5-oxidoreductase (EC 1.5.1.2, 1.5.1.12), no gene assigned.
- NADP + trans-4-Hydroxy-L-proline <=> NADPH + H+ + 3-Hydroxy-L-1-pyrroline-5-carboxylate in the cytosol. trans-4-Hydroxy-L-proline:NADP+ 5-oxidoreductase (EC 1.5.1.2, 1.5.1.12), no gene assigned.
- H2O + NAD + N4-Acetylaminobutanal => NADH + 2 H+ + 4-Acetamidobutanoate in the cytosol. N4-Acetylaminobutanal:NAD+ oxidoreductase (EC 1.2.1.3), no gene assigned.
- H2O + NAD + L-4-Hydroxyglutamatesemialdehyde => NADH + 2 H+ + 4-Hydroxy-L-glutamate in the cytosol. L-erythro-4-Hydroxyglutamate:NAD+ oxidoreductase (EC 1.5.1.12, 1.5.99.8), no gene assigned.
- NADH + H+ + 4-Hydroxy-L-glutamate => 2 H2O + NAD + 3-Hydroxy-L-1-pyrroline-5-carboxylate in the cytosol. L-1-Pyrroline-3-hydroxy-5-carboxylate:NAD+ oxidoreductase (EC 1.5.1.12), no gene assigned.
- NADPH + H+ + 4-Hydroxy-L-glutamate => 2 H2O + NADP + 3-Hydroxy-L-1-pyrroline-5-carboxylate in the cytosol. L-1-Pyrroline-3-hydroxy-5-carboxylate:NADP+ oxidoreductase (EC 1.5.1.12), no gene assigned.
- Carbamoylphosphate + N-Acetylornithine => Phosphate + 2 H+ + N-Acetyl-L-citrulline in the cytosol. carbamoyl-phosphate:N2-acetyl-L-ornithine carbamoyltransferase (EC 2.1.3.9), no gene assigned.
- H2O + O2 + gamma-L-Glutamylputrescine => NH3 + H2O2 + gamma-glutamyl-gamma-butyraldehyde in the cytosol. rxn05124 (EC 1.4.3.-), no gene assigned.